BC (cumbof/muODE): D-sorbitol degradation I
Organism: an organism or community that the file does not name
3 reactions and 1 gene.

1. ATP:D-fructose 6-phosphotransferase (rxn00547_c0), EC 2.7.1.1, 2.7.1.2
   ATP + D-Fructose -> H+ + ADP + D-fructose-6-phosphate  (cytosol)
   Genes: CP022412_2_220

2. ATP:D-fructose 6-phosphotransferase (rxn15081_c0), EC 2.7.1.1, 2.7.1.2
   ATP + D-Fructose -> H+ + ADP + 6-O-phosphonato-beta-D-fructofuranose  (cytosol)
   Genes: CP022412_2_220

3. ATP:D-fructose 6-phosphotransferase (rxn15435_c0), EC 2.7.1.1, 2.7.1.2
   ATP + FRUCTOSE -> H+ + ADP + 6-O-phosphonato-beta-D-fructofuranose  (cytosol)
   Genes: CP022412_2_220